Lactobacillus collinoides strain 237 (Tjmoutinho/Lactobacillus): genome-scale metabolic model of Secundilactobacillus collinoides
File 33960.6.xml in the GitHub repository Tjmoutinho/Lactobacillus.

The model has 1220 reactions, 1298 metabolites and 731 genes. Metabolites by compartment: cytosol 1198, extracellular 100.
The model file names no subsystems; reactions are grouped by the subsystem or pathway that their identifiers have in BiGG, VMH, KEGG or MetaCyc, so a group may be only a fragment of its pathway.

Subsystems (reactions, genes):
- Reactions with no subsystem: 305, 253
- Transport: 106, 104
- Exchange and demand reactions: 101, 0
- Purine metabolism: 54, 54
- Pyrimidine metabolism: 41, 41
- Porphyrin and chlorophyll metabolism: 26, 16
- Arginine and proline metabolism: 25, 24
- Glycine, serine and threonine metabolism: 22, 45
- Glycolysis / Gluconeogenesis: 20, 36
- Fatty acid biosynthesis: 19, 5
- Cysteine and methionine metabolism: 18, 22
- Pentose phosphate pathway: 17, 22
- Alanine, aspartate and glutamate metabolism: 15, 25
- Galactose metabolism: 15, 12
- Amino sugar and nucleotide sugar metabolism: 15, 15
- Fatty acid elongation: 13, 5
- Phenylalanine, tyrosine and tryptophan biosynthesis: 13, 16
- Pantothenate and CoA biosynthesis: 12, 10
- Nicotinate and nicotinamide metabolism: 12, 17
- Pentose and glucuronate interconversions: 11, 28
- Histidine metabolism: 11, 10
- One carbon pool by folate: 11, 7
- Pyruvate metabolism: 11, 17
- Folate biosynthesis: 10, 8
- Terpenoid backbone biosynthesis: 10, 10
- Glyoxylate and dicarboxylate metabolism: 10, 12
- Ubiquinone and other terpenoid-quinone biosynthesis: 10, 15
- Glycerophospholipid metabolism: 9, 13
- Starch and sucrose metabolism: 8, 9
- Propanoate metabolism: 8, 15
- Primary bile acid biosynthesis: 8, 9
- Riboflavin metabolism: 8, 8
- Peptidoglycan biosynthesis: 7, 5
- Streptomycin biosynthesis: 7, 9
- Citrate cycle (TCA cycle): 7, 7
- Lysine biosynthesis: 7, 4
- Vitamin B6 metabolism: 7, 6
- Thiamine metabolism: 7, 8
- Valine, leucine and isoleucine biosynthesis: 7, 5
- Naphthalene degradation: 7, 11
- Benzoate degradation: 6, 7
- Phenylalanine metabolism: 6, 9
- Anthocyanin biosynthesis: 6, 1
- Glutathione metabolism: 5, 7
- Fructose and mannose metabolism: 5, 6
- Geraniol degradation: 5, 6
- Valine, leucine and isoleucine degradation: 5, 6
- Butanoate metabolism: 5, 4
- Sphingolipid metabolism: 4, 5
- Ether lipid metabolism: 4, 2
- Phenylpropanoid biosynthesis: 4, 1
- beta-Alanine metabolism: 4, 4
- Glycerolipid metabolism: 4, 16
- Ascorbate and aldarate metabolism: 4, 6
- Atrazine degradation: 4, 3
- Retinol metabolism: 4, 11
- Lysine degradation: 4, 3
- Limonene and pinene degradation: 3, 2
- Methane metabolism: 3, 4
- alpha-Linolenic acid metabolism: 3, 4
- Taurine and hypotaurine metabolism: 3, 8
- Inositol phosphate metabolism: 3, 2
- Fatty Acid Degradation: 3, 15
- Tyrosine metabolism: 3, 14
- superpathway of chorismate metabolism: 3, 2
- Polycyclic aromatic hydrocarbon degradation: 3, 2
- Drug metabolism - cytochrome P450: 3, 10
- Tryptophan metabolism: 3, 2
- Xylene degradation: 3, 2
- D-Glutamine and D-glutamate metabolism: 3, 4
- Lipopolysaccharide biosynthesis: 2, 2
- Phosphonate and phosphinate metabolism: 2, 3
- Steroid biosynthesis: 2, 1
- Aminobenzoate degradation: 2, 2
- Arachidonic acid metabolism: 2, 1
- Chloroalkane and chloroalkene degradation: 2, 10
- adenosylcobalamin biosynthesis II (aerobic): 2, 1
- Carbon fixation in photosynthetic organisms: 2, 2
- D-Alanine metabolism: 2, 2
- Carotenoid biosynthesis: 2, 2
- Glycosphingolipid biosynthesis - ganglio series: 2, 3
- Zeatin biosynthesis: 2, 1
- long-chain fatty acid activation: 2, 1
- Drug metabolism - other enzymes: 2, 3
- S-adenosyl-L-methionine cycle I: 1, 2
- homospermidine biosynthesis: 1, 1
- Ethylbenzene degradation: 1, 1
- (aminomethyl)phosphonate degradation: 1, 1
- Tropane, piperidine and pyridine alkaloid biosynthesis: 1, 1
- 2-deoxy-D-glucose 6-phosphate degradation: 1, 3
- poly(ribitol phosphate) wall teichoic acid biosynthesis I (B. subtilis): 1, 1
- fructan biosynthesis: 1, 4
- glycerol degradation I: 1, 5
- citrate lyase activation: 1, 1
- Clavulanic acid biosynthesis: 1, 2
- acetyl-CoA fermentation to butanoate II: 1, 3
- Synthesis and degradation of ketone bodies: 1, 1
- 1,3-propanediol biosynthesis (engineered): 1, 1
- Lipoic acid metabolism: 1, 3
- succinoglycan biosynthesis: 1, 1
- DDT degradation: 1, 1
- Selenocompound metabolism: 1, 1
- Flavone and flavonol biosynthesis: 1, 1
- rubber biosynthesis: 1, 1
- Nitrogen metabolism: 1, 1
- sophoraflavanone G biosynthesis: 1, 1
- heterolactic fermentation: 1, 2
- ATP biosynthesis: 1, 5
- Dioxin degradation: 1, 1
- superpathway of methylglyoxal degradation: 1, 3
- aerobic respiration I (cytochrome c): 1, 1
- dibenzothiophene desulfurization: 1, 1
- lactose degradation II: 1, 2
- Toluene degradation: 1, 4
- Cyanoamino acid metabolism: 1, 1
- ophiobolin F biosynthesis: 1, 1
- Metabolism of xenobiotics by cytochrome P450: 1, 10
- L-methionine salvage from L-homocysteine: 1, 1
- L-lysine biosynthesis V: 1, 1
- Sesquiterpenoid and triterpenoid biosynthesis: 1, 1
- Styrene degradation: 1, 1
- C5-Branched dibasic acid metabolism: 1, 1
- sedoheptulose bisphosphate bypass: 1, 2
- pentose phosphate pathway (oxidative branch) I: 1, 1
- superpathway of pentose and pentitol degradation: 1, 1
- enterobacterial common antigen biosynthesis: 1, 0
- L-leucine degradation I: 1, 0
- L-isoleucine degradation I: 1, 0

Biomass reaction GramPositiveBiomass auto biomass: 41.2914 ATP + 0.00793966 NAD + 0.00793966 NADP + 0.00793966 CoA + 0.00793966 FAD + 0.00793966 Pyridoxal phosphate + 0.00793966 S-Adenosyl-L-methionine + 0.261005 L-Glutamate + 0.00793966 Heme + 0.00793966 Mn2+ + 0.409331 Glycine + 0.00793966 Zn2+ + 0.267561 L-Alanine + 0.0424026 GTP + 0.323695 L-Lysine + 0.148326 L-Aspartate + 0.00793966 GSH + 0.00793966 Sulfate + 0.193398 L-Arginine + 0.0261242 CTP + 0.261005 L-Glutamine + 0.216753 L-Serine + 0.00793966 TPP + 0.00793966 Cu2+ + 0.113498 L-Methionine + 0.0282247 UTP + 0.00793966 Ca2+ + 0.0544956 L-Tryptophan + 0.176189 L-Phenylalanine + 41.257 H+ + 0.11104 L-Tyrosine + 0.056954 L-Cysteine + 0.00793966 Tetrahydrofolate + 0.00793966 Cl- + 0.34746 L-Leucine + 0.0145284 dATP + 0.00793966 Putrescine + 0.0819482 L-Histidine + 0.161028 L-Proline + 0.148326 L-Asparagine + 0.00793966 Co2+ + 0.307716 L-Valine + 0.186842 L-Threonine + 0.00793966 Calomide + 0.00793966 10-Formyltetrahydrofolate + 0.00793966 K+ + 0.00793966 Riboflavin + 0.0123462 dGTP + 0.00793966 Mg + 0.00793966 Spermidine + 0.270429 L-Isoleucine + 0.00793966 5-Methyltetrahydrofolate + 0.0123462 dCTP + 0.0145284 TTP + 0.00793966 Siroheme + 0.00180606 Bactoprenyl diphosphate + 0.00793966 Fe2+ + 0.00793966 fe3 + 0.00180606 tcam + 0.00793966 ACP + 0.00793966 2-Demethylmenaquinone 8 + 0.00793966 Menaquinone 8 + 0.00858713 phosphatidylethanolamine dioctadecanoyl + 0.00858713 Phosphatidylglycerol dioctadecanoyl + 0.00793966 Ubiquinone-8 + 0.00180606 Peptidoglycan polymer (n subunits) + 0.00180606 glycerol teichoic acid (n=45), linked, unsubstituted + 0.00180606 glycerol teichoic acid (n=45), linked, D-ala substituted + 0.00180606 glycerol teichoic acid (n=45), linked, glucose substituted + 0.00858713 Diisoheptadecanoylphosphatidylethanolamine + 0.00858713 Dianteisoheptadecanoylphosphatidylethanolamine + 0.00858713 Diisoheptadecanoylphosphatidylglycerol + 0.00858713 Dianteisoheptadecanoylphosphatidylglycerol + 0.00180606 Stearoyllipoteichoic acid (n=24), linked, unsubstituted + 0.00180606 Isoheptadecanoyllipoteichoic acid (n=24), linked, unsubstituted + 0.00180606 Anteisoheptadecanoyllipoteichoic acid (n=24), linked, unsubstituted + 0.00180606 Stearoyllipoteichoic acid (n=24), linked, glucose substituted + 0.00180606 Isoheptadecanoyllipoteichoic acid (n=24), linked, glucose substituted + 0.00180606 Anteisoheptadecanoyllipoteichoic acid (n=24), linked, glucose substituted + 0.00180606 Stearoyllipoteichoic acid (n=24), linked, N-acetyl-D-glucosamine + 0.00180606 Isoheptadecanoyllipoteichoic acid (n=24), linked, N-acetyl-D-glucosamine + 0.00180606 Anteisoheptadecanoyllipoteichoic acid (n=24), linked, N-acetyl-D-glucosamine + 0.00180606 Stearoyllipoteichoic acid (n=24), linked, D-alanine substituted + 0.00180606 Isoheptadecanoyllipoteichoic acid (n=24), linked, D-alanine substituted + 0.00180606 Anteisoheptadecanoyllipoteichoic acid (n=24), linked, D-alanine substituted + 0.00858713 Stearoylcardiolipin (B. subtilis) + 0.00858713 Isoheptadecanoylcardiolipin (B. subtilis) + 0.00858713 Anteisoheptadecanoylcardiolipin (B. subtilis) + Protein biosynthesis + DNA replication + RNA transcription => 45.354 H2O + 41.257 ADP + 41.2491 Phosphate + 0.184895 PPi + 0.00793966 Dimethylbenzimidazole + 0.00793966 Cobinamide + Biomass + 0.00793966 apo-ACP + 0.00722423 Peptidoglycan polymer (n-1 subunits)